One subsystem of AGORA2 Escherichia coli KTE2, a genome-scale metabolic model of Escherichia coli KTE2, version 2.01: 8 reactions and 8 genes.

1. CMP-N-acetylneuraminate:alpha-N-acetylneuraminyl-2,3-beta-D-galactoside alpha-2,8-N-acetylneuraminyltransferase
   CMP-N-acetyl-beta-neuraminate(2-) + alpha-N-acetylneuraminosyl-(2->3)-beta-D-galactosyl-(1->4)-beta-D-glucosylceramide(1-) ⇌ CMP + GD3 + H+  (cytosol)
   Genes: WCA_RS15490

2. CMP-N-acetylneuraminate:alpha-N-acetylneuraminyl-2,3-beta-D-galactoside alpha-2,8-N-acetylneuraminyltransferase
   alpha-N-Acetylneuraminyl-2,3-beta-D-galactosyl-R + CMP-N-acetyl-beta-neuraminate(2-) ⇌ alpha-N-Acetylneuraminyl-2,8-alpha-N-acetylneuraminyl-2,3-beta-D- galactosyl-R + CMP + H+  (cytosol)
   Genes: WCA_RS15490

3. Acylneuraminyl hydrolase
   N-acetylneuraminate + GT1b ⇌ GQ1 + H2O  (cytosol)
   Genes: WP_000871518.1

4. Acylneuraminyl hydrolase
   N-acetylneuraminate + D-galactosyl-N-acylsphingosine + H+ ⇌ N-Acetylneuraminyl-Galactosylceramide + H2O  (cytosol)
   Genes: WP_000871518.1

5. beta-L-galactose-1-phosphate phosphohydrolase
   D-galactopyranose 1-phosphate + H2O ⇌ L-Galactose + phosphate  (cytosol)
   Genes: WP_001309561.1

6. Dolichyl-beta-D-mannosyl-phosphate dolichylphosphohydrolase
   Dolichyl phosphate D-mannose, human liver homolog + 10 H2O ⇌ dolichyl phosphate(2-) + 10 H+ + 10 D-Mannose  (cytosol)
   Genes: WP_001306594.1

7. D-Galactosyl-N-acetyl-D-galactosaminyl-(N-acetylneuraminyl)-D- galactosyl-D-glucosylceramide galactohydrolase
   ganglioside GM1 + H2O ⇌ N-Acetyl-D-galactosaminyl-1,4-beta-N-acetylneuraminyl-2,3-alpha-D- galactosyl-1,4-beta-D-glucosylceramide + D-Galactose  (cytosol)
   Genes: WP_000177868.1 or WCA_RS15840

8. UDP-alpha-D-galactose:D-galactosyl-(1->4)-beta-D-glucosyl-R 3-beta-galactosyltransferase
   D-Galactosyl-1,4-beta-D-glucosyl-R + UDP-D-galactose(2-) ⇌ D-Galactosyl-1,3-beta-D-galactosyl-1,4-beta-D-glucosyl-R + H+ + UDP  (cytosol)
   Genes: WP_000139685.1 or WCA_RS16845

Subsystem: N-glycan degradation